# Cardiolipin Biosynthesis CL(16:1(9Z)/22:6(4Z,7Z,10Z,13Z,16Z,19Z)/20:5(5Z,8Z,11Z,14Z,17Z)/20:2(11Z,14Z)) (SMP0289168)

Organism: Mus musculus
Category: Metabolite Pathway / Metabolic

## Summary
Cardiolipin (CL) is an important component of the inner mitochondrial membrane where it constitutes about 20% of the total lipid composition. It is essential for the optimal function of numerous enzymes that are involved in mitochondrial energy metabolism (Wikipedia). Cardiolipin biosynthesis occurs mainly in the mitochondria, but there also exists an alternative synthesis route for CDP-diacylglycerol that takes place in the endoplasmic reticulum. This second route may supplement this pathway. All membrane-localized enzymes are coloured dark green in the image. First, dihydroxyacetone phosphate (or glycerone phosphate) from glycolysis is used by the cytosolic enzyme glycerol-3-phosphate dehydrogenase [NAD(+)] to synthesize sn-glycerol 3-phosphate. Second, the mitochondrial outer membrane enzyme glycerol-3-phosphate acyltransferase esterifies an acyl-group to the sn-1 position of sn-glycerol 3-phosphate to form 1-acyl-sn-glycerol 3-phosphate (lysophosphatidic acid or LPA). Third, the enzyme 1-acyl-sn-glycerol-3-phosphate acyltransferase converts LPA into phosphatidic acid (PA or 1,2-diacyl-sn-glycerol 3-phosphate) by esterifying an acyl-group to the sn-2 position of the glycerol backbone. PA is then transferred to the inner mitochondrial membrane to continue cardiolipin synthesis. Fourth, magnesium-dependent phosphatidate cytidylyltransferase catalyzes the conversion of PA into CDP-diacylglycerol. Fifth, CDP-diacylglycerol--glycerol-3-phosphate 3-phosphatidyltransferase synthesizes phosphatidylglycerophosphate (PGP). Sixth, phosphatidylglycerophosphatase and protein-tyrosine phosphatase dephosphorylates PGP to form phosphatidylglycerol (PG). Last, cardiolipin synthase catalyzes the synthesis of cardiolipin by transferring a phosphatidyl group from a second CDP-diacylglycerol to PG. It requires a divalent metal cation cofactor.